One subsystem of GramPositive.modeltemplate (Tjmoutinho/Lactobacillus), a genome-scale metabolic model of Lactiplantibacillus plantarum WCFS1: 40 reactions and 32 genes.
The model file names no subsystems; reactions are grouped by the subsystem or pathway that their identifiers have in BiGG, VMH, KEGG or MetaCyc, so a group may be only a fragment of its pathway.

1. 2'-Deoxyguanosine 5'-monophosphate phosphohydrolase, EC 3.1.3.5
   H2O + dGMP → Phosphate + Deoxyguanosine  (cytosol)
   Genes: fig|220668.9.peg.1893

2. Adenosine 5'-monophosphate phosphohydrolase, EC 3.1.3.5
   H2O + AMP → Phosphate + Adenosine  (cytosol)
   Genes: fig|220668.9.peg.1893

3. Adenosine ribohydrolase, EC 3.2.2.1, 3.2.2.7, 3.2.2.8
   H2O + Adenosine ⇌ D-Ribose + Adenine  (cytosol)
   Genes: 220668_._9_._peg_._2175

4. Xanthosine ribohydrolase, EC 3.2.2.1, 3.2.2.8
   H2O + Xanthosine ⇌ D-Ribose + XAN  (cytosol)
   Genes: 220668_._9_._peg_._2175

5. Inosine ribohydrolase, EC 3.2.2.1, 3.2.2.2, 3.2.2.8
   H2O + Inosine ⇌ D-Ribose + HYXN  (cytosol)
   Genes: 220668_._9_._peg_._2175

6. Guanosine ribohydrolase, EC 3.2.2.1, 3.2.2.8
   H2O + Guanosine ⇌ D-Ribose + Guanine  (cytosol)
   Genes: 220668_._9_._peg_._2175

7. GMP:diphosphate 5-phospho-alpha-D-ribosyltransferase, EC 2.4.2.22, 2.4.2.7, 2.4.2.8
   PRPP + Guanine → PPi + H+ + GMP  (cytosol)
   Genes: 220668_._9_._peg_._452

8. Guanosine 5'-monophosphate phosphohydrolase, EC 3.1.3.5
   H2O + GMP → Phosphate + Guanosine  (cytosol)
   Genes: fig|220668.9.peg.1893

9. inosine-5'-phosphate:NADP+ oxidoreductase (aminating), EC 1.6.6.8, 1.7.1.7
   NADPH + 2 H+ + GMP → NADP + NH3 + IMP  (cytosol)
   Genes: 220668_._9_._peg_._2731

10. Inosine 5'-monophosphate phosphohydrolase, EC 3.1.3.5, 3.1.3.99
   H2O + IMP → Phosphate + Inosine  (cytosol)
   Genes: fig|220668.9.peg.1893

11. IMP:L-aspartate ligase (GDP-forming), EC 6.3.4.4
   GTP + L-Aspartate + IMP → Phosphate + GDP + 2 H+ + Adenylosuccinate  (cytosol)
   Genes: 220668_._9_._peg_._2730

12. N6-(1,2-dicarboxyethyl)AMP AMP-lyase (fumarate-forming), EC 4.3.2.2
   Adenylosuccinate ⇌ AMP + Fumarate  (cytosol)
   Genes: 220668_._9_._peg_._2729 or 220668_._9_._peg_._2729

13. 1-(5'-Phosphoribosyl)-5-amino-4-(N-succinocarboxamide)-imidazole AMP-lyase, EC 4.3.2.2
   SAICAR ⇌ H+ + Fumarate + AICAR  (cytosol)
   Genes: 220668_._9_._peg_._2729 or 220668_._9_._peg_._2729

14. 10-Formyltetrahydrofolate:5'-phosphoribosyl-5-amino-4-imidazolecarboxamide formyltransferase, EC 2.1.2.3
   10-Formyltetrahydrofolate + AICAR ⇌ Tetrahydrofolate + FAICAR  (cytosol)
   Genes: 220668_._9_._peg_._2275 and 220668_._9_._peg_._2275

15. 10-Formyltetrahydrofolate:5'-phosphoribosylglycinamide formyltransferase, EC 2.1.2.2
   10-Formyltetrahydrofolate + GAR ⇌ H+ + Tetrahydrofolate + N-Formyl-GAR  (cytosol)
   Genes: 220668_._9_._peg_._2276 or 220668_._9_._peg_._2276

16. 5'-Phosphoribosylformylglycinamide:L-glutamine amido-ligase (ADP-forming), EC 6.3.5.3
   H2O + ATP + L-Glutamine + N-Formyl-GAR → ADP + Phosphate + L-Glutamate + H+ + 5'-Phosphoribosylformylglycinamidine  (cytosol)
   Genes: 220668_._9_._peg_._2279 and 220668_._9_._peg_._2280 and 220668_._9_._peg_._2281

17. 2-(Formamido)-N1-(5-phosphoribosyl)acetamidine cyclo-ligase (ADP-forming), EC 6.3.3.1
   ATP + 5'-Phosphoribosylformylglycinamidine ⇌ ADP + Phosphate + H+ + AIR  (cytosol)
   Genes: 220668_._9_._peg_._2277 or 220668_._9_._peg_._2277

18. IMP 1,2-hydrolase (decyclizing), EC 2.1.2.3, 3.5.4.10
   H2O + IMP ⇌ FAICAR  (cytosol)
   Genes: 220668_._9_._peg_._2275 and 220668_._9_._peg_._2275

19. IMP:NAD+ oxidoreductase, EC 1.1.1.205
   H2O + NAD + IMP ⇌ NADH + H+ + XMP  (cytosol)
   Genes: 220668_._9_._peg_._2669

20. Xanthosine 5'-phosphate phosphohydrolase, EC 3.1.3.5
   H2O + XMP → Phosphate + Xanthosine  (cytosol)
   Genes: fig|220668.9.peg.1893

21. ATP:GMP phosphotransferase, EC 2.7.4.8
   ATP + H+ + GMP ⇌ ADP + GDP  (cytosol)
   Genes: 220668_._9_._peg_._1360 or 220668_._9_._peg_._1360

22. IMP:diphosphate phospho-D-ribosyltransferase, EC 2.4.2.8
   PRPP + HYXN → PPi + H+ + IMP  (cytosol)
   Genes: 220668_._9_._peg_._452

23. XMP:pyrophosphate phosphoribosyltransferase, EC 2.4.2.22, 2.4.2.8
   PRPP + XAN → PPi + H+ + XMP  (cytosol)
   Genes: 220668_._9_._peg_._452 or 220668_._9_._peg_._962

24. Adenine aminohydrolase, EC 3.5.4.2
   H2O + H+ + Adenine → NH3 + HYXN  (cytosol)
   Genes: 220668_._9_._peg_._2779

25. AMP:diphosphate phospho-D-ribosyltransferase, EC 2.4.2.7, 2.4.2.8
   PRPP + Adenine → PPi + AMP + H+  (cytosol)
   Genes: 220668_._9_._peg_._1090 or 220668_._9_._peg_._1765

26. ATP:adenosine 5'-phosphotransferase, EC 2.7.1.20, 2.7.1.74
   ATP + Adenosine ⇌ ADP + AMP + H+  (cytosol)
   Genes: 220668_._9_._peg_._1270

27. ATP:sulfate adenylyltransferase, EC 2.7.7.4
   ATP + Sulfate ⇌ PPi + APS  (cytosol)
   Genes: fig|220668.9.peg.1158

28. 2'-Deoxyadenosine 5'-monophosphate phosphohydrolase, EC 3.1.3.5
   H2O + dAMP → Phosphate + Deoxyadenosine  (cytosol)
   Genes: fig|220668.9.peg.1893

29. ATP phosphohydrolase (protein-secreting), EC 3.6.1.15, 3.6.1.3, 3.6.1.5
   H2O + ATP → ADP + Phosphate + H+  (cytosol)
   Genes: 220668_._9_._peg_._352 or 220668_._9_._peg_._770

30. ATP:AMP phosphotransferase, EC 2.7.4.3
   ATP + AMP + H+ ⇌ 2 ADP  (cytosol)
   Genes: 220668_._9_._peg_._892

31. 2'-Deoxyguanosine 5'-triphosphate:oxydized-thioredoxin 2'-oxidoreductase, EC 1.17.4.2
   GTP + trdrd → H2O + dGTP + trdox  (cytosol)
   Genes: 220668_._9_._peg_._2449

32. 5-phosphoribosylamine:diphosphate phospho-alpha-D-ribosyltransferase (glutamate-amidating), EC 2.4.2.14
   H2O + L-Glutamine + PRPP → PPi + L-Glutamate + H+ + 5-Phosphoribosylamine  (cytosol)
   Genes: 220668_._9_._peg_._2278 or 220668_._9_._peg_._1395

33. 5-Phospho-D-ribosylamine:glycine ligase (ADP-forming), EC 6.3.4.13
   ATP + Glycine + 5-Phosphoribosylamine → ADP + Phosphate + H+ + GAR  (cytosol)
   Genes: 220668_._9_._peg_._2274

34. ATP:(d)GMP phosphotransferase, EC 2.7.4.12, 2.7.4.8
   ATP + H+ + dGMP ⇌ ADP + dGDP  (cytosol)
   Genes: 220668_._9_._peg_._1360 or 220668_._9_._peg_._1360

35. ADPribose ribophosphohydrolase, EC 3.6.1.-, 3.6.1.13, 3.6.1.21
   H2O + ADPribose → AMP + 2 H+ + ribose-5-phosphate  (cytosol)
   Genes: 220668_._9_._peg_._1846

36. 2'-Deoxyadenosine 5'-diphosphate:oxidized-thioredoxin 2'-oxidoreductase, EC 1.17.4.1
   ADP + trdrd → H2O + dADP + trdox  (cytosol)
   Genes: 220668_._9_._peg_._2239 and 220668_._9_._peg_._581 and 220668_._9_._peg_._582

37. ATP:dAMP phosphotransferase, EC 2.7.4.11, 2.7.4.3
   ATP + H+ + dAMP ⇌ ADP + dADP  (cytosol)
   Genes: 220668_._9_._peg_._892

38. 2'-Deoxyguanosine 5'-diphosphate:oxidized-thioredoxin 2'-oxidoreductase, EC 1.17.4.1
   GDP + trdrd → H2O + dGDP + trdox  (cytosol)
   Genes: 220668_._9_._peg_._2239 and 220668_._9_._peg_._581 and 220668_._9_._peg_._582

39. 5-Hydroxyisourate amidohydrolase, EC 3.5.2.17
   H2O + 5-Hydroxyisourate → H+ + 5-Hydroxy-2-oxo-4-ureido-2,5-dihydro-1H-imidazole-5-carboxylate  (cytosol)
   Genes: 220668_._9_._peg_._2262

40. 2'-Deoxyadenosine 5'-triphosphate:oxydized-thioredoxin 2'-oxidoreductase, EC 1.17.4.2
   ATP + trdrd → H2O + dATP + trdox  (cytosol)
   Genes: 220668_._9_._peg_._2449

Genes: fig|220668.9.peg.1893, fig|220668.9.peg.1158, 220668_._9_._peg_._452, 220668_._9_._peg_._352, 220668_._9_._peg_._770, 220668_._9_._peg_._2729, 220668_._9_._peg_._2731, 220668_._9_._peg_._892, 220668_._9_._peg_._2779, 220668_._9_._peg_._2449, 220668_._9_._peg_._2175, 220668_._9_._peg_._1090, 220668_._9_._peg_._1765, 220668_._9_._peg_._2278, 220668_._9_._peg_._1395, 220668_._9_._peg_._2730, 220668_._9_._peg_._1360, 220668_._9_._peg_._962, 220668_._9_._peg_._2275, 220668_._9_._peg_._1846, 220668_._9_._peg_._2274, 220668_._9_._peg_._2239, 220668_._9_._peg_._581, 220668_._9_._peg_._582, 220668_._9_._peg_._2277, 220668_._9_._peg_._2669, 220668_._9_._peg_._2279, 220668_._9_._peg_._2280, 220668_._9_._peg_._2281, 220668_._9_._peg_._1270, 220668_._9_._peg_._2262, 220668_._9_._peg_._2276

Subsystem: Purine metabolism